A KEGG organism pathway
Organism: Rickettsia typhi Wilmington (Prokaryotes > Bacteria > Alphaproteobacteria > Rickettsia)
Derived from the reference map by orthology, which does not show that the pathway is active here.

Reaction sequence 1:
1) Phosphatidate => CDP-diacylglycerol. CTP + Phosphatidate <=> Diphosphate + CDP-diacylglycerol (R01799, EC 2.7.7.41). Catalysed by phosphatidate cytidylyltransferase: cdsA (RT0410).
2) CDP-diacylglycerol => Phosphatidylserine. CDP-diacylglycerol + L-Serine <=> CMP + Phosphatidylserine (R01800, EC 2.7.8.8). Catalysed by CDP-diacylglycerol---serine O-phosphatidyltransferase: pssA (RT0234).
3) Phosphatidylserine => Phosphatidylethanolamine. Phosphatidylserine <=> Phosphatidylethanolamine + CO2 (R02055, EC 4.1.1.65). Catalysed by phosphatidylserine decarboxylase: psd (RT0233).

Further reactions:
* Phosphatidylcholine => Phosphatidate. Phosphatidylcholine + H2O <=> Phosphatidate + Choline (R01310, EC 3.1.4.4). Catalysed by phospholipase D: RT0807.
* sn-Glycerol 3-phosphate <=> Glycerone phosphate. sn-Glycerol 3-phosphate + NAD+ <=> Glycerone phosphate + NADH + H+ (R00842, EC 1.1.1.94). Catalysed by glycerol-3-phosphate dehydrogenase (NAD(P)+): gpsA (RT0429).
* 1-Acyl-sn-glycerol 3-phosphate => Phosphatidate. Phosphatidate + CoA <=> 1-Acyl-sn-glycerol 3-phosphate + Acyl-CoA (R02241, EC 2.3.1.51). Catalysed by 1-acyl-sn-glycerol-3-phosphate acyltransferase: plsC (RT0456).
* sn-Glycerol 3-phosphate <=> Glycerone phosphate. sn-Glycerol 3-phosphate + NADP+ <=> Glycerone phosphate + NADPH + H+ (R00844, EC 1.1.1.94). Catalysed by glycerol-3-phosphate dehydrogenase (NAD(P)+): gpsA.
* Phosphatidylethanolamine => Phosphatidate. Phosphatidylethanolamine + H2O <=> Ethanolamine + Phosphatidate (R02051, EC 3.1.4.4). Catalysed by phospholipase D: RT0807.
* 2-Acyl-sn-glycero-3-phosphoethanolamine => Phosphatidylethanolamine. Acyl-[acyl-carrier protein] + 2-Acyl-sn-glycero-3-phosphoethanolamine <=> Acyl-carrier protein + Phosphatidylethanolamine (R04864, EC 2.3.1.40). Catalysed by acyl-[acyl-carrier-protein]-phospholipid O-acyltransferase / long-chain-fatty-acid--[acyl-carrier-protein] ligase: aas (RT0611).
* CDP-diacylglycerol => Phosphatidylglycerophosphate. CDP-diacylglycerol + sn-Glycerol 3-phosphate <=> CMP + Phosphatidylglycerophosphate (R01801, EC 2.7.8.5). Catalysed by CDP-diacylglycerol---glycerol-3-phosphate 3-phosphatidyltransferase: pgsA (RT0081).
* Phosphatidylglycerophosphate => Phosphatidylglycerol. Phosphatidylglycerophosphate + H2O <=> Phosphatidylglycerol + Orthophosphate (R02029, EC 3.1.3.27). Catalysed by phosphatidylglycerophosphatase A: pgpA (RT0735).
* CDP-diacylglycerol + Phosphatidylglycerol => Cardiolipin. Phosphatidylglycerol + CDP-diacylglycerol <=> Cardiolipin + CMP (R02030, EC 2.7.8.41). Catalysed by cardiolipin synthase (CMP-forming): pgsA.

The pathway described above: Glycerophospholipid metabolism - Rickettsia typhi Wilmington
KEGG pathway rty00564
Class: Metabolism > Lipid metabolism

Modules complete in this genome:
* Phosphatidylethanolamine (PE) biosynthesis, PA => PS => PE (M00093)
